AGORA2 Acinetobacter baumannii NIPH 60: Glyoxylate and dicarboxylate metabolism
Organism: Acinetobacter baumannii NIPH 60
14 reactions and 16 genes.

- Formamide + Water → Formate + Ammonium in the cytosol. formamidase (EC 3.5.1.49), no gene assigned.
- Formate + Nicotinamide adenine dinucleotide → Carbon dioxide + Nicotinamide adenine dinucleotide - reduced in the cytosol. Formate Dehydrogenase (EC 1.2.1.2), encoded by F961_RS09075 or F961_RS09080. Rhea 15988; KEGG R00519; MetaNetX MNXR99475.
- Oxidized ferredoxin + 2 L-glutamate ⇌ 2-Oxoglutarate + Reduced ferredoxin + L-glutamine in the cytosol. glu-L[c]:ferredoxin oxidoreductase (transaminating) (EC 1.4.7.1), encoded by 1217647.3.938_5.peg. MetaNetX MNXR35431.
- Coenzyme A + proton + L-malate ⇌ Acetyl-CoA + glyoxylate + Water in the cytosol. Glyoxylate synthase, reversible (EC 2.3.3.9), encoded by 1217647.3.1414_45.peg. MetaNetX MNXR3388.
- glyoxylate + Water + Nicotinamide adenine dinucleotide → 2 proton + Nicotinamide adenine dinucleotide - reduced + oxalate(2-) in the cytosol. Glyoxylate Oxidase, encoded by F961_RS09835 or F961_RS16725 or F961_RS20155 or F961_RS17560 or F961_RS11655 or F961_RS10030. MetaNetX MNXR100304.
- glyoxylate + proton + Nicotinamide adenine dinucleotide - reduced → glycolate + Nicotinamide adenine dinucleotide in the cytosol. Glycolate dehydrogenase (NAD) (EC 1.1.1.26), encoded by F961_RS10875 and F961_RS10875. MetaNetX MNXR2759.
- glyoxylate + proton + Nicotinamide adenine dinucleotide phosphate - reduced → glycolate + Nicotinamide adenine dinucleotide phosphate in the cytosol. Glycolate Dehydrogenase (NADP) (EC 1.1.1.79), encoded by F961_RS10875 and F961_RS10875. Rhea 10995; KEGG R00465; MetaNetX MNXR100332.
- 3-hydroxypyruvate ⇌ 2-Hydroxy-3-oxopropanoate in the cytosol. hydroxypyruvate isomerase (EC 5.3.1.22), encoded by F961_RS19480. MetaNetX MNXR3014.
- 2-Hydroxy-3-oxopropanoate + proton + Nicotinamide adenine dinucleotide - reduced → D-glycerate + Nicotinamide adenine dinucleotide in the cytosol. tartronate semialdehyde reductase irreversible, encoded by F961_RS13210.
- proton + L-tartrate ⇌ Carbon dioxide + D-glycerate in the cytosol. (R,R)-tartrate carboxy-lyase (D-glycerate-forming) (EC 4.1.1.73), encoded by F961_RS18140 and F961_RS18140. MetaNetX MNXR93735.
- 2-Hydroxy-3-oxopropanoate + proton + Nicotinamide adenine dinucleotide phosphate - reduced ⇌ D-glycerate + Nicotinamide adenine dinucleotide phosphate in the cytosol. tartronate semialdehyde reductase, NADP (EC 1.1.1.60), encoded by F961_RS13210. MetaNetX MNXR6034.
- 2-phosphonatoglycolate(3-) + Water → glycolate + hydrogenphosphate in the cytosol. Phosphoglycolate Phosphatase (EC 3.1.3.18), encoded by F961_RS18265 or F961_RS21090. MetaNetX MNXR4193.
- Nicotinamide adenine dinucleotide + L-tartrate ⇌ proton + Nicotinamide adenine dinucleotide - reduced + Oxaloglycolate in the cytosol. tartrate dehydrogenase (EC 1.1.1.93), encoded by F961_RS18140 and F961_RS18140. MetaNetX MNXR93883.
- Nicotinamide adenine dinucleotide + meso-Tartrate ⇌ proton + Nicotinamide adenine dinucleotide - reduced + Oxaloglycolate in the cytosol. meso-Tartaric acid:NAD+ oxidoreductase (EC 1.1.1.93), encoded by F961_RS18140 and F961_RS18140. MetaNetX MNXR7120.